Glycine, serine and threonine metabolism in an organism or community that the file does not name
Subsystem of SRR9220024.asm1 (Gibbons-Lab/2021_microbiome_course_data), a genome-scale metabolic model of an organism or community that the file does not name. It holds 7 reactions and 9 genes.
The model file names no subsystems; reactions are grouped by the subsystem or pathway that their identifiers have in BiGG, VMH, KEGG or MetaCyc, so a group may be only a fragment of its pathway.

1. CHOLD3
   Choline + NADP+ -> Betaine aldehyde + H+ + NADPH  (cytosol)
   Genes: k141_32_10

2. Betaine-aldehyde dehydrogenase (BETALDHx), EC 1.2.1.8
   Betaine aldehyde + H2O + NAD+ -> Glycine betaine + 2 H+ + NADH  (cytosol)
   Genes: k141_17_19

3. L-cysteine (CYS), EC 4.2.1.22, 4.4.1.1
   Hydrogen sulfide + L-Serine <-> L-Cysteine + H2O  (cytosol)
   Genes: k141_43_4

4. Glycine-cleavage complex (GCCa), EC 1.4.4.2
   Glycine + H+ + Lipoylprotein S2X -> S Aminomethyldihydrolipoylprotein CH6NS2X + CO2  (cytosol)
   Genes: k141_15_202 or k141_65_50

5. 2-Oxobutanoate dehydrogenase, cytosolic (OBDHc)
   2-Oxobutanoate + CoA + NAD+ -> CO2 + NADH + Propanoyl-CoA  (cytosol)
   Genes: (k141_65_47 and k141_65_48 and k141_65_49) or (k141_65_47 and k141_65_48 and k141_65_49 and k141_65_50)

6. Serine racemase (SERR), EC 5.1.1.10, 5.1.1.18
   L-Serine <-> D-Serine  (cytosol)
   Genes: k141_14_29

7. ALAS
   Glycine + H+ + Succinyl-CoA <-> 5-Amino-4-oxopentanoate + CO2 + CoA  (cytosol)